Valine, leucine and isoleucine biosynthesis - Calothrix sp. PCC 7507
KEGG pathway calo00290
Organism: Calothrix sp. PCC 7507 (Prokaryotes > Bacteria > Cyanobacteriota > Calothrix)
The steps and any description are KEGG's general ones. This genome's genes are matched to them by orthology.
Class: Metabolism > Amino acid metabolism

## Leucine biosynthesis, 2-oxoisovalerate => 2-oxoisocaproate (module M00432, complete in this genome)
1) 3-Methyl-2-oxobutanoic acid + Acetyl-CoA => alpha-Isopropylmalate. alpha-Isopropylmalate + CoA <=> Acetyl-CoA + 3-Methyl-2-oxobutanoic acid + H2O (R01213, EC 2.3.3.13). Catalysed by 2-isopropylmalate synthase: Cal7507_2429, Cal7507_2741, Cal7507_4094.
2) alpha-Isopropylmalate <=> (2R,3S)-3-Isopropylmalate. alpha-Isopropylmalate <=> 2-Isopropylmaleate + H2O (R03968, EC 4.2.1.33). Catalysed by 3-isopropylmalate/(R)-2-methylmalate dehydratase large subunit: Cal7507_3337; 3-isopropylmalate/(R)-2-methylmalate dehydratase small subunit: Cal7507_3336. Then: (2R,3S)-3-Isopropylmalate <=> 2-Isopropylmaleate + H2O (R04001, EC 4.2.1.33). Catalysed by 3-isopropylmalate/(R)-2-methylmalate dehydratase large subunit: Cal7507_3337; 3-isopropylmalate/(R)-2-methylmalate dehydratase small subunit: Cal7507_3336.
3) (2R,3S)-3-Isopropylmalate => 4-Methyl-2-oxopentanoate. (2R,3S)-3-Isopropylmalate + NAD+ <=> (2S)-2-Isopropyl-3-oxosuccinate + NADH + H+ (R04426, EC 1.1.1.85). Catalysed by 3-isopropylmalate dehydrogenase: Cal7507_4580. Then: 4-Methyl-2-oxopentanoate + CO2 <=> (2S)-2-Isopropyl-3-oxosuccinate (R01652). Non-enzymatic.

## Valine/isoleucine biosynthesis, pyruvate => valine / 2-oxobutanoate => isoleucine (module M00019, partly present)
1) Pyruvate => (S)-2-Acetolactate. (S)-2-Acetolactate + CO2 <=> 2 Pyruvate (R00226, EC 2.2.1.6). Catalysed by acetolactate synthase I/II/III large subunit: Cal7507_3297, Cal7507_4344; acetolactate synthase I/III small subunit: Cal7507_0282.
2) (S)-2-Acetolactate <=> 3-Hydroxy-3-methyl-2-oxobutanoic acid (R05071, EC 1.1.1.86). Catalysed by ketol-acid reductoisomerase: Cal7507_1826.
3) 3-Hydroxy-3-methyl-2-oxobutanoic acid <=> (R)-2,3-Dihydroxy-3-methylbutanoate. (R)-2,3-Dihydroxy-3-methylbutanoate + NADP+ <=> 3-Hydroxy-3-methyl-2-oxobutanoic acid + NADPH + H+ (R04440, EC 1.1.1.86). Catalysed by ketol-acid reductoisomerase: Cal7507_1826.
* Alternative to steps 2-3: (S)-2-Acetolactate => (R)-2,3-Dihydroxy-3-methylbutanoate. (R)-2,3-Dihydroxy-3-methylbutanoate + NADP+ <=> (S)-2-Acetolactate + NADPH + H+ (R04439, EC 1.1.1.86). Catalysed by ketol-acid reductoisomerase: Cal7507_1826.
4) (R)-2,3-Dihydroxy-3-methylbutanoate => 3-Methyl-2-oxobutanoic acid. (R)-2,3-Dihydroxy-3-methylbutanoate <=> 3-Methyl-2-oxobutanoic acid + H2O (R04441, EC 4.2.1.9). Catalysed by dihydroxy-acid dehydratase: Cal7507_1768.
5) 3-Methyl-2-oxobutanoic acid => L-Valine. Reaction R01214. No gene is listed for this step.
6) New starting compound: 2-Oxobutanoate => (S)-2-Aceto-2-hydroxybutanoate. Pyruvate + 2-Oxobutanoate <=> (S)-2-Aceto-2-hydroxybutanoate + CO2 (R08648, EC 2.2.1.6). Catalysed by acetolactate synthase I/II/III large subunit: Cal7507_3297, Cal7507_4344; acetolactate synthase I/III small subunit: Cal7507_0282.
7) (S)-2-Aceto-2-hydroxybutanoate <=> (R)-3-Hydroxy-3-methyl-2-oxopentanoate (R05069, EC 1.1.1.86). Catalysed by ketol-acid reductoisomerase: Cal7507_1826.
8) (R)-3-Hydroxy-3-methyl-2-oxopentanoate <=> (R)-2,3-Dihydroxy-3-methylpentanoate. (R)-2,3-Dihydroxy-3-methylpentanoate + NADP+ <=> (R)-3-Hydroxy-3-methyl-2-oxopentanoate + NADPH + H+ (R05068, EC 1.1.1.86). Catalysed by ketol-acid reductoisomerase: Cal7507_1826.
9) (R)-2,3-Dihydroxy-3-methylpentanoate => (S)-3-Methyl-2-oxopentanoic acid. (R)-2,3-Dihydroxy-3-methylpentanoate <=> (S)-3-Methyl-2-oxopentanoic acid + H2O (R05070, EC 4.2.1.9). Catalysed by dihydroxy-acid dehydratase: Cal7507_1768.
10) (S)-3-Methyl-2-oxopentanoic acid => L-Isoleucine. Reaction R02199. No gene is listed for this step.

## Isoleucine biosynthesis, pyruvate => 2-oxobutanoate (module M00535, partly present)
1) Pyruvate => (R)-2-Methylmalate. Reaction R07399. No gene is listed for this step.
2) (R)-2-Methylmalate => 2-Methylmaleate. (R)-2-Methylmalate <=> 2-Methylmaleate + H2O (R03896, EC 4.2.1.35). Catalysed by 3-isopropylmalate/(R)-2-methylmalate dehydratase large subunit: Cal7507_3337; 3-isopropylmalate/(R)-2-methylmalate dehydratase small subunit: Cal7507_3336.
3) 2-Methylmaleate => D-erythro-3-Methylmalate. 2-Methylmaleate + H2O <=> D-erythro-3-Methylmalate (R03898, EC 4.2.1.35). Catalysed by 3-isopropylmalate/(R)-2-methylmalate dehydratase large subunit: Cal7507_3337; 3-isopropylmalate/(R)-2-methylmalate dehydratase small subunit: Cal7507_3336.
4) D-erythro-3-Methylmalate => 2-Oxobutanoate. 2-Oxobutanoate + CO2 + NADH + H+ <=> D-erythro-3-Methylmalate + NAD+ (R00994, EC 1.1.1.85). Catalysed by 3-isopropylmalate dehydrogenase: Cal7507_4580.

## Further reactions
* L-Threonine => 2-Oxobutanoate. L-Threonine <=> 2-Oxobutanoate + Ammonia (R00996, EC 4.3.1.19). Catalysed by threonine dehydratase: Cal7507_5131.
* 3-Methyl-2-oxobutanoic acid <=> L-Valine. L-Valine + Pyruvate <=> 3-Methyl-2-oxobutanoic acid + L-Alanine (R01215, EC 2.6.1.66). Catalysed by valine--pyruvate aminotransferase: Cal7507_2792.

## Modules complete in this genome
* Leucine biosynthesis, 2-oxoisovalerate => 2-oxoisocaproate (M00432)
